A KEGG organism pathway
Organism: Bacillus subtilis subsp. subtilis 6051-HGW (Prokaryotes > Bacteria > Bacilli > Bacillus)
Genes are placed on KEGG's reference pathway by orthology. The organism may not use every step.

## Reaction sequence 1
1. L-Aspartate => 4-Phospho-L-aspartate. ATP + L-Aspartate <=> ADP + 4-Phospho-L-aspartate (R00480, EC 2.7.2.4). Catalysed by aspartate kinase: yclM (BSU6051_03790), dapG (BSU6051_16760), lysC (BSU6051_28470).
2. 4-Phospho-L-aspartate => L-Aspartate 4-semialdehyde. L-Aspartate 4-semialdehyde + Orthophosphate + NADP+ <=> 4-Phospho-L-aspartate + NADPH + H+ (R02291, EC 1.2.1.11). Catalysed by aspartate-semialdehyde dehydrogenase: asd (BSU6051_16750).
3. L-Aspartate 4-semialdehyde <=> L-Homoserine. L-Homoserine + NAD+ <=> L-Aspartate 4-semialdehyde + NADH + H+ (R01773, EC 1.1.1.3). Catalysed by homoserine dehydrogenase: hom (BSU6051_32260). Alternatively: L-Homoserine + NADP+ <=> L-Aspartate 4-semialdehyde + NADPH + H+ (R01775, EC 1.1.1.3). Catalysed by homoserine dehydrogenase: hom.
4. L-Homoserine => O-Phospho-L-homoserine. ATP + L-Homoserine <=> ADP + O-Phospho-L-homoserine (R01771, EC 2.7.1.39). Catalysed by homoserine kinase: thrB (BSU6051_32240).
5. O-Phospho-L-homoserine => L-Threonine. O-Phospho-L-homoserine + H2O <=> L-Threonine + Orthophosphate (R01466, EC 4.2.3.1). Catalysed by threonine synthase: thrC (BSU6051_32250).

## Reaction sequence 2
1. Choline => Betaine aldehyde. Choline + NAD+ <=> Betaine aldehyde + NADH + H+ (R08557, EC 1.1.1.1). Catalysed by choline dehydrogenase: gbsB (BSU6051_31050). Alternatively: Choline + NADP+ <=> Betaine aldehyde + NADPH + H+ (R08558, EC 1.1.1.1). Catalysed by choline dehydrogenase: gbsB.
2. Betaine aldehyde => Betaine. Betaine aldehyde + NAD+ + H2O <=> Betaine + NADH + 2 H+ (R02565, EC 1.2.1.8). Catalysed by betaine-aldehyde dehydrogenase: gbsA (BSU6051_31060). Alternatively: Betaine aldehyde + NADP+ + H2O <=> Betaine + NADPH + 2 H+ (R02566, EC 1.2.1.8). Catalysed by betaine-aldehyde dehydrogenase: gbsA.

## Reaction sequence 3
1. 3-Phospho-D-glycerate <=> 3-Phosphonooxypyruvate. 3-Phospho-D-glycerate + NAD+ <=> 3-Phosphonooxypyruvate + NADH + H+ (R01513, EC 1.1.1.95). Catalysed by D-3-phosphoglycerate dehydrogenase / 2-oxoglutarate reductase: yoaD (BSU6051_18560), serA (BSU6051_23070).
2. 3-Phosphonooxypyruvate <=> O-Phospho-L-serine. O-Phospho-L-serine + 2-Oxoglutarate <=> 3-Phosphonooxypyruvate + L-Glutamate (R04173, EC 2.6.1.52). Catalysed by phosphoserine aminotransferase: serC (BSU6051_10020).
3. O-Phospho-L-serine => L-Serine. O-Phospho-L-serine + H2O <=> L-Serine + Orthophosphate (R00582, EC 3.1.3.3). Catalysed by phosphoserine phosphatase: ysaA (BSU6051_28940).

## Reaction sequence 4
1. Glycine + Lipoylprotein <=> [Protein]-S8-aminomethyldihydrolipoyllysine + CO2 (R03425, EC 1.4.4.2). Catalysed by glycine cleavage system P protein (glycine dehydrogenase) subunit 1: gcvPA (BSU6051_24560); glycine cleavage system P protein (glycine dehydrogenase) subunit 2: gcvPB (BSU6051_24550).
2. [Protein]-S8-aminomethyldihydrolipoyllysine + Tetrahydrofolate <=> Dihydrolipoylprotein + 5,10-Methylenetetrahydrofolate + Ammonia (R04125, EC 2.1.2.10). Catalysed by glycine cleavage system T protein (aminomethyltransferase): gcvT (BSU6051_24570).
3. Dihydrolipoylprotein => Lipoylprotein. Dihydrolipoylprotein + NAD+ <=> Lipoylprotein + NADH + H+ (R03815, EC 1.8.1.4). Catalysed by dihydrolipoyl dehydrogenase: acoL (BSU6051_08090), pdhD (BSU6051_14610), lpdV (BSU6051_24060).
4. From the substrate of step 2: Glycine + Tetrahydrofolate => Ammonia + 5,10-Methylenetetrahydrofolate. Glycine + Tetrahydrofolate + NAD+ <=> 5,10-Methylenetetrahydrofolate + Ammonia + CO2 + NADH + H+ (R01221, EC 1.4.1.27). Catalysed by glycine cleavage system P protein (glycine dehydrogenase) subunit 1: gcvPA; glycine cleavage system P protein (glycine dehydrogenase) subunit 2: gcvPB; dihydrolipoyl dehydrogenase: acoL, pdhD, lpdV; glycine cleavage system T protein (aminomethyltransferase): gcvT; glycine cleavage system H protein: yusH (BSU6051_32800).

## Further reactions
- Glycine <=> L-Serine. 5,10-Methylenetetrahydrofolate + Glycine + H2O <=> Tetrahydrofolate + L-Serine (R00945, EC 2.1.2.1). Catalysed by glycine hydroxymethyltransferase: glyA (BSU6051_36900).
- L-Serine => Pyruvate. L-Serine <=> Pyruvate + Ammonia (R00220, EC 4.3.1.17, 4.3.1.19). Catalysed by L-serine dehydratase: sdaAB (BSU6051_15850), sdaAA (BSU6051_15860); threonine dehydratase: ilvA (BSU6051_21770).
- L-Cystathionine <=> L-Cysteine. L-Cystathionine + H2O <=> L-Cysteine + Ammonia + 2-Oxobutanoate (R01001, EC 4.4.1.1). Catalysed by cystathionine gamma-lyase / homocysteine desulfhydrase: mccB (BSU6051_27250).
- Glycine <=> L-2-Amino-3-oxobutanoic acid. Acetyl-CoA + Glycine <=> CoA + L-2-Amino-3-oxobutanoic acid (R00371, EC 2.3.1.29). Catalysed by glycine C-acetyltransferase: kbl (BSU6051_17000).
- L-Threonine => 2-Oxobutanoate. L-Threonine <=> 2-Oxobutanoate + Ammonia (R00996, EC 4.3.1.19). Catalysed by threonine dehydratase: ilvA.
- L-Threonine => L-2-Amino-3-oxobutanoic acid. L-Threonine + NAD+ <=> L-2-Amino-3-oxobutanoic acid + NADH + H+ (R01465, EC 1.1.1.103). Catalysed by threonine 3-dehydrogenase: tdh (BSU6051_16990).
- L-Serine <=> D-Serine (R00589, EC 5.1.1.10). Catalysed by amino-acid racemase: racX (BSU6051_34430).
- D-Serine <=> Pyruvate. D-Serine <=> Pyruvate + Ammonia (R00221, EC 4.3.1.18). Catalysed by D-serine dehydratase: dsdA (BSU6051_23770).
- L-Serine => Phosphatidylserine. CDP-diacylglycerol + L-Serine <=> CMP + Phosphatidylserine (R01800, EC 2.7.8.8). Catalysed by CDP-diacylglycerol---serine O-phosphatidyltransferase: pssA (BSU6051_02270).
- L-Serine => L-Tryptophan. L-Serine + Indoleglycerol phosphate <=> L-Tryptophan + D-Glyceraldehyde 3-phosphate + H2O (R02722, EC 4.2.1.20). Catalysed by tryptophan synthase alpha chain: trpA (BSU6051_22630); tryptophan synthase beta chain: trpB (BSU6051_22640).
- D-Glycerate <=> Hydroxypyruvate. D-Glycerate + NAD+ <=> Hydroxypyruvate + NADH + H+ (R01388, EC 1.1.1.81). Catalysed by glyoxylate/hydroxypyruvate/2-ketogluconate reductase: yvcT (BSU6051_34680).
- D-Glycerate <=> Hydroxypyruvate. D-Glycerate + NADP+ <=> Hydroxypyruvate + NADPH + H+ (R01392, EC 1.1.1.79, 1.1.1.81). Catalysed by glyoxylate/hydroxypyruvate/2-ketogluconate reductase: yvcT.
- D-Glycerate => 2-Phospho-D-glycerate. D-Glycerate + ATP <=> 2-Phospho-D-glycerate + ADP (R08572, EC 2.7.1.165). Catalysed by glycerate 2-kinase: glxK (BSU6051_40040).
- 2-Phospho-D-glycerate <=> 3-Phospho-D-glycerate (R01518, EC 5.4.2.12). Catalysed by 2,3-bisphosphoglycerate-independent phosphoglycerate mutase: pgm (BSU6051_33910).

This pathway is Glycine, serine and threonine metabolism - Bacillus subtilis subsp. subtilis 6051-HGW.
KEGG pathway bsh00260
Class: Metabolism > Amino acid metabolism

Serine is derived from 3-phospho-D-glycerate, an intermediate of glycolysis, and glycine is derived from serine. Threonine is an essential amino acid, which animals cannot synthesize. In bacteria and plants, threonine is derived from aspartate.

## Modules complete in this genome
- Serine biosynthesis, glycerate-3P => serine (M00020)
- Threonine biosynthesis, aspartate => homoserine => threonine (M00018)
- Betaine biosynthesis, choline => betaine (M00555)
- Glycine cleavage system (M00621)
